iMM904_NADcorrected_1127_FTHFLm (tlawrence3/Tasmanian-Devil): Quinone Biosynthesis
Organism: Saccharomyces cerevisiae S288C
17 reactions and 9 genes.

- 3 4 Hydroxyphenyl pyruvate + H + Nicotinamide adenine dinucleotide reduced → 3 4 Hydroxyphenyl lactate + NAD+ in the mitochondrion. 3 4 hydroxyphenyl lactate formation (EC 1.1.1.222, 1.1.1.237), no gene assigned.
- 3 4 Hydroxyphenyl lactate → trans 4 Hydroxycinnamate + H2O in the mitochondrion. 4 hydroxycinnamate formation (EC 4.2.1.-), no gene assigned.
- trans 4 Hydroxycinnamate + ATP + Coenzyme_A → AMP + p coumaroyl CoA + Diphosphate in the mitochondrion. p coumaroyl CoA formation (EC 6.2.1.12), no gene assigned.
- Coenzyme_A + p coumaroyl CoA + H2O + NAD+ → 4 hydroxybenoyl CoA + Acetyl_CoA + H + Nicotinamide adenine dinucleotide reduced in the mitochondrion. 4 hydroxybenzoyl CoA formation, no gene assigned.
- 4 hydroxybenoyl CoA + H2O → 4_Hydroxybenzoate + Coenzyme_A + H in the mitochondrion. 4 hydroxybenzoate formation (EC 3.1.2.23), no gene assigned.
- 4_Hydroxybenzoate + all trans Hexaprenyl diphosphate → 3 Hexaprenyl 4 hydroxybenzoate + Diphosphate in the mitochondrion. Hydroxybenzoate octaprenyltransferase mitochondrial (EC 2.5.1.39), encoded by COQ2.
- 3 Hexaprenyl 4 5 dihydroxybenzoate + S Adenosyl L methionine → 3 Hexaprenyl 4 hydroxy 5 methoxybenzoate + S Adenosyl L homocysteine + H in the mitochondrion. S adenosyl L methionine3 hexaprenyl 4 5 dihydroxylate O methyltransferase mitochondrial (EC 2.1.1.114), encoded by COQ3 and COQ4 and COQ5 and COQ6 and CAT5 and COQ8 and COQ9.
- 3 Hexaprenyl 4 hydroxy 5 methoxybenzoate → 2 Hexaprenyl 6 methoxyphenol + CO2 in the mitochondrion. 3 Hexaprenyl 4 hydroxy 5 methoxybenzoate decarboxylase mitochondrial (EC 4.1.1), no gene assigned.
- 2 Hexaprenyl 6 methoxyphenol + O2 → 2 Hexaprenyl 6 methoxy 1 4 benzoquinone + H2O in the mitochondrion. 2 Hexaprenyl 6 methoxyphenol monooxygenase mitochondrial, encoded by COQ3 and COQ4 and COQ5 and COQ6 and CAT5 and COQ8 and COQ9.
- 2 Hexaprenyl 6 methoxy 1 4 benzoquinone + S Adenosyl L methionine → 2 hexaprenyl 3 methyl 6 methoxy 1 4 benzoquinone + S Adenosyl L homocysteine + H in the mitochondrion. 2 hexaprenyl 6 methoxy 1 4 benzoquinone methyltransferase mitochondrial, encoded by COQ3 and COQ4 and COQ5 and COQ6 and CAT5 and COQ8 and COQ9.
- 2 hexaprenyl 3 methyl 6 methoxy 1 4 benzoquinone + 0.5 O2 → 2 hexaprenyl 3 methyl 5 hydroxy 6 methoxy 1 4 benzoquinone in the mitochondrion. 2 hexaprenyl 3 methyl 6 methoxy 1 4 benzoquinone monooxygenase mitochondrial, encoded by COQ3 and COQ4 and COQ5 and COQ6 and CAT5 and COQ8 and COQ9.
- 2 hexaprenyl 3 methyl 5 hydroxy 6 methoxy 1 4 benzoquinone + S Adenosyl L methionine → S Adenosyl L homocysteine + H + Ubiquinone_6 in the mitochondrion. 2 hexaprenyl 3 methyl 5 hydroxy 6 methoxy 1 4 benzoquinone methyltransferase mitochondrial, encoded by COQ3 and COQ4 and COQ5 and COQ6 and CAT5 and COQ8 and COQ9.
- 3 Hexaprenyl 4 hydroxybenzoate + 0.5 O2 → 3 Hexaprenyl 4 5 dihydroxybenzoate in the cytoplasm. 3 Hexaprenyl 4 5 dihydroxybenzoate hydroxylase mitochondrial, no gene assigned.
- chorismate → 4_Hydroxybenzoate + Pyruvate in the cytoplasm. Chorismate pyruvate lyase (EC 4.1.3.40), no gene assigned.
- Geranylgeranyl_diphosphate + Isopentenyl_diphosphate → all trans Pentaprenyl diphosphate + Diphosphate in the cytoplasm. geranylgeranyltranstransferase (EC 2.5.1.81), no gene assigned.
- Isopentenyl_diphosphate + all trans Pentaprenyl diphosphate → all trans Hexaprenyl diphosphate + Diphosphate in the mitochondrion. trans pentaprenyltranstransferase mitochondrial (EC 2.5.1.-), encoded by COQ1.
- 2 Amino 3 carboxymuconate semialdehyde → H2O + H + Quinolinate in the cytoplasm. Quinolinate Synthase Eukaryotic, no gene assigned.